One subsystem of GCA_000297775.1 (dienerlab/2026_strain_course), a genome-scale metabolic model of an organism or community that the file does not name: 24 reactions and 4 genes.

- H2O + NADP + 2,5-Dioxopentanoate <-> 2 H+ + NADPH + 2-Oxoglutarate in the cytosol. 2,5-dioxopentanoate:NADP+ 5-oxidoreductase (EC 1.2.1.3), encoded by JH815515_1_68 or JH815516_1_188. KEGG R00264; MetaNetX MNXR106443.
- H2O + NAD + Acetaldehyde -> 2 H+ + NADH + Acetate in the cytosol. Acetaldehyde:NAD+ oxidoreductase (EC 1.2.1.3), encoded by JH815515_1_68 or JH815516_1_188. KEGG R00710; MetaNetX MNXR95749.
- 2 H+ + NADH + beta-Alanine <-> H2O + NAD + 3-Aminopropanal in the cytosol. 3-aminopropanal:NAD+ oxidoreductase (EC 1.2.1.3), encoded by JH815515_1_68 or JH815516_1_188. KEGG R00904; MetaNetX MNXR95748.
- NAD + Glycerol <-> H+ + NADH + D-Glyceraldehyde in the cytosol. Glycerol:NAD+ oxidoreductase (EC 1.1.1.21), encoded by JH815515_1_264 or JH815519_1_165. KEGG R01036; MetaNetX MNXR95709.
- H2O + NAD + D-Glyceraldehyde -> 2 H+ + NADH + Glycerate in the cytosol. D-Glyceraldehyde:NAD+ oxidoreductase (EC 1.2.1.3), encoded by JH815515_1_68 or JH815516_1_188. KEGG R01752; MetaNetX MNXR100310.
- H2O + NADP + 4-Aminobutanal -> 2 H+ + NADPH + GABA in the cytosol. 4-Aminobutyraldehyde:NAD+ oxidoreductase (EC 1.2.1.3), encoded by JH815515_1_68 or JH815516_1_188. KEGG R01986; MetaNetX MNXR94991.
- H2O + NAD + 4-Aminobutanal -> 2 H+ + NADH + GABA in the cytosol. 4-aminobutanal:NAD+ 1-oxidoreductase (EC 1.2.1.3), encoded by JH815515_1_68 or JH815516_1_188. KEGG R02549; MetaNetX MNXR95191.
- H2O + NAD + Indoleacetaldehyde <-> 2 H+ + NADH + Indoleacetate in the cytosol. Indole-3-acetaldehyde:NAD+ oxidoreductase (EC 1.2.1.3), encoded by JH815515_1_68 or JH815516_1_188. KEGG R02678; MetaNetX MNXR95744.
- H2O + NAD + 2-Propyn-1-al <-> 2 H+ + NADH + Propynoate in the cytosol. 2-Propyn-1-al:NAD+ oxidoreductase (EC 1.2.1.3), encoded by JH815515_1_68 or JH815516_1_188. KEGG R02940; MetaNetX MNXR107839.
- 2 H2O + NAD + Glucurone -> 3 H+ + NADH + D-Glucarate in the cytosol. D-Glucuronolactone:NAD+ oxidoreductase (EC 1.2.1.3), encoded by JH815515_1_68 or JH815516_1_188. KEGG R02957; MetaNetX MNXR95753.
- H2O + NAD + 4-Trimethylammoniobutanal <-> 2 H+ + NADH + gamma-butyrobetaine in the cytosol. 4-Trimethylammoniobutanal:NAD+ 1-oxidoreductase (EC 1.2.1.3), encoded by JH815515_1_68 or JH815516_1_188. KEGG R03283; MetaNetX MNXR108074.
- H2O + NAD + Protocatechuatealdehyde <-> 2 H+ + NADH + Homoprotocatechuate in the cytosol. 3,4-Dihydroxyphenylacetaldehyde:NAD+ oxidoreductase (EC 1.2.1.3), encoded by JH815515_1_68 or JH815516_1_188. KEGG R03300; MetaNetX MNXR94831.
- H2O + NAD + 3-Oxo-2-methylpropanoate <-> 2 H+ + NADH + Methylmalonate in the cytosol. (S)-Methylmalonate semialdehyde:NAD+ oxidoreductase (EC 1.2.1.3), encoded by JH815515_1_68 or JH815516_1_188.
- H2O + NAD + Imidazole acetaldehyde <-> 2 H+ + NADH + 4-Imidazoleacetate in the cytosol. Imidazole acetaldehyde:NAD+ oxidoreductase (EC 1.2.1.3), encoded by JH815515_1_68 or JH815516_1_188. KEGG R04065; MetaNetX MNXR95745.
- H2O + NAD + 3alpha,7alpha-Dihydroxy-5beta-cholestan-26-al <-> 2 H+ + NADH + 3alpha,7alpha-Dihydroxy-5beta-cholestanate in the cytosol. 3alpha,7alpha-Dihydroxy-5beta-cholestan-26-al:NAD+ oxidoreductase (EC 1.2.1.3), encoded by JH815515_1_68 or JH815516_1_188. KEGG R04506; MetaNetX MNXR108934.
- H2O + NAD + 3,4-Dihydroxymandelaldehyde <-> 2 H+ + NADH + Dihydroxymandelic acid in the cytosol. 3,4-Dihydroxymandelaldehyde:NAD+ oxidoreductase (EC 1.2.1.3), encoded by JH815515_1_68 or JH815516_1_188. KEGG R04882; MetaNetX MNXR109188.
- H2O + NAD + 3-Methoxy-4-hydroxyphenylglycolaldehyde <-> 2 H+ + NADH + Vanillylmandelic acid in the cytosol. 3-Methoxy-4-hydroxyphenylglycolaldehyde:NAD+ oxidoreductase (EC 1.2.1.3), encoded by JH815515_1_68 or JH815516_1_188. KEGG R04891; MetaNetX MNXR109196.
- H2O + NAD + 5-Hydroxyindoleacetaldehyde <-> 2 H+ + NADH + 5-Hydroxyindoleacetate in the cytosol. 5-Hydroxyindoleacetaldehyde:NAD+ oxidoreductase (EC 1.2.1.3), encoded by JH815515_1_68 or JH815516_1_188. KEGG R04903; MetaNetX MNXR109205.
- H2O + NAD + N4-Acetylaminobutanal <-> 2 H+ + NADH + 4-Acetamidobutanoate in the cytosol. N4-Acetylaminobutanal:NAD+ oxidoreductase (EC 1.2.1.3), encoded by JH815515_1_68 or JH815516_1_188. KEGG R05050; MetaNetX MNXR101805.
- H2O + NAD + 2-Chloroethanal <-> 2 H+ + NADH + Chloroacetic acid in the cytosol. Chloroacetaldehyde:NAD+ oxidoreductase (EC 1.2.1.3), encoded by JH815515_1_68 or JH815516_1_188. KEGG R05286; MetaNetX MNXR109457.
- H2O + NAD + Perillaldehyde <-> 2 H+ + NADH + Perillic acid in the cytosol. Aldehyde:NAD+ oxidoreductase (EC 1.2.1.3), encoded by JH815515_1_68 or JH815516_1_188. KEGG R06366; MetaNetX MNXR110183.
- H2O + NAD + octanal <-> 2 H+ + NADH + octanoate in the cytosol. 1-octanal dehydrogenase (NAD+) (EC 1.2.1.3), encoded by JH815515_1_68 or JH815516_1_188. MetaNetX MNXR95760.
- H2O + NAD + 1-Octanal <-> 2 H+ + NADH + octanoate in the cytosol. fatty aldehyde dehydrogenase (EC 1.2.1.3), encoded by JH815515_1_68 or JH815516_1_188.
- H2O + NAD + 3-Butyn-1-al <-> 2 H+ + NADH + 3-Butynoate in the cytosol. 3-Butyn-1-al:NAD+ oxidoreductase (EC 1.2.1.3), encoded by JH815515_1_68 or JH815516_1_188.

Genes: JH815515_1_68, JH815516_1_188, JH815515_1_264, JH815519_1_165

Subsystem: ethanol degradation II